Path2Models BMID000000142135: Styrene degradation
Organism: Helicobacter pylori (strain 35A)
2 reactions and 1 gene.
The model assigns no subsystems; reactions are grouped by the KEGG pathway of their KEGG reaction, so a group may be only a fragment of its pathway. Arrows are two-way because the pipeline did not curate directions.

1. 2-phenylacetamide amidohydrolase (MNXR706_i), EC 3.5.1.4
   H(+) + H2O + 2-phenylacetamide <=> H(+) + NH4(+) + phenylacetate  (intracellular)
   Genes: HMPREF4655_20537

2. R05551 (MNXR55043_i), EC 3.5.1.4, 3.5.1.49
   H2O + acrylamide <=> acrylate + NH4(+)  (intracellular)
   Genes: HMPREF4655_20537